Lactobacillus pasteurii DSM 23907 = CRBIP 24.76 (Tjmoutinho/Lactobacillus): genome-scale metabolic model of Lactobacillus pasteurii DSM 23907 = CRBIP 24.76
File 1423790.3.xml in the GitHub repository Tjmoutinho/Lactobacillus.

The model has 834 reactions, 893 metabolites and 409 genes. Metabolites by compartment: cytosol 805, extracellular 88.
The model file names no subsystems; reactions are grouped by the subsystem or pathway that their identifiers have in BiGG, VMH, KEGG or MetaCyc, so a group may be only a fragment of its pathway.

Subsystems (reactions, genes):
- Reactions with no subsystem: 238, 182
- Transport: 94, 65
- Exchange and demand reactions: 89, 0
- Purine metabolism: 40, 24
- Pyrimidine metabolism: 34, 29
- Glycolysis / Gluconeogenesis: 21, 31
- Porphyrin and chlorophyll metabolism: 15, 1
- Pentose phosphate pathway: 15, 19
- Amino sugar and nucleotide sugar metabolism: 14, 13
- Pantothenate and CoA biosynthesis: 10, 5
- Galactose metabolism: 10, 13
- Terpenoid backbone biosynthesis: 9, 9
- Nicotinate and nicotinamide metabolism: 9, 7
- Starch and sucrose metabolism: 8, 8
- Riboflavin metabolism: 8, 6
- Glycerophospholipid metabolism: 8, 7
- Pyruvate metabolism: 8, 9
- Pentose and glucuronate interconversions: 8, 9
- One carbon pool by folate: 8, 6
- Peptidoglycan biosynthesis: 7, 4
- Alanine, aspartate and glutamate metabolism: 7, 7
- Ubiquinone and other terpenoid-quinone biosynthesis: 7, 2
- Primary bile acid biosynthesis: 6, 3
- Arginine and proline metabolism: 6, 5
- Thiamine metabolism: 6, 6
- Fatty acid elongation: 6, 1
- Anthocyanin biosynthesis: 6, 1
- Folate biosynthesis: 6, 2
- Propanoate metabolism: 5, 4
- Fructose and mannose metabolism: 5, 5
- Cysteine and methionine metabolism: 4, 3
- Glycine, serine and threonine metabolism: 4, 4
- Atrazine degradation: 4, 3
- Retinol metabolism: 4, 3
- Glyoxylate and dicarboxylate metabolism: 4, 3
- Valine, leucine and isoleucine degradation: 4, 2
- Sphingolipid metabolism: 3, 2
- Carbon fixation in photosynthetic organisms: 3, 4
- superpathway of chorismate metabolism: 3, 1
- Chloroalkane and chloroalkene degradation: 3, 3
- Lysine biosynthesis: 3, 0
- Drug metabolism - cytochrome P450: 3, 2
- Glutathione metabolism: 3, 3
- D-Glutamine and D-glutamate metabolism: 3, 2
- Methane metabolism: 2, 4
- Vitamin B6 metabolism: 2, 1
- Taurine and hypotaurine metabolism: 2, 2
- Fatty Acid Degradation: 2, 3
- Steroid biosynthesis: 2, 1
- Citrate cycle (TCA cycle): 2, 2
- Histidine metabolism: 2, 2
- Ether lipid metabolism: 2, 1
- Lysine degradation: 2, 1
- Naphthalene degradation: 2, 2
- D-Alanine metabolism: 2, 2
- Carotenoid biosynthesis: 2, 2
- Glycerolipid metabolism: 2, 3
- Glycosphingolipid biosynthesis - ganglio series: 2, 2
- Benzoate degradation: 2, 1
- Tyrosine metabolism: 2, 3
- superpathway of (Kdo)2-lipid A biosynthesis: 1, 1
- (aminomethyl)phosphonate degradation: 1, 1
- beta-Alanine metabolism: 1, 2
- Phosphonate and phosphinate metabolism: 1, 1
- 2-deoxy-D-glucose 6-phosphate degradation: 1, 1
- pyruvate fermentation to opines: 1, 2
- Phenylalanine metabolism: 1, 1
- poly(ribitol phosphate) wall teichoic acid biosynthesis I (B. subtilis): 1, 1
- fructan biosynthesis: 1, 1
- glycerol degradation I: 1, 1
- citrate lyase activation: 1, 1
- Clavulanic acid biosynthesis: 1, 1
- Synthesis and degradation of ketone bodies: 1, 1
- Lipoic acid metabolism: 1, 1
- Butanoate metabolism: 1, 1
- Streptomycin biosynthesis: 1, 2
- rubber biosynthesis: 1, 1
- Nitrogen metabolism: 1, 1
- sophoraflavanone G biosynthesis: 1, 1
- heterolactic fermentation: 1, 2
- ATP biosynthesis: 1, 5
- Lipopolysaccharide biosynthesis: 1, 1
- superpathway of methylglyoxal degradation: 1, 3
- aerobic respiration I (cytochrome c): 1, 2
- dibenzothiophene desulfurization: 1, 1
- lactose degradation II: 1, 1
- Cyanoamino acid metabolism: 1, 1
- ophiobolin F biosynthesis: 1, 1
- Metabolism of xenobiotics by cytochrome P450: 1, 2
- Ascorbate and aldarate metabolism: 1, 1
- vicianin bioactivation: 1, 1
- Drug metabolism - other enzymes: 1, 1
- C5-Branched dibasic acid metabolism: 1, 1
- sedoheptulose bisphosphate bypass: 1, 3
- pentose phosphate pathway (oxidative branch) I: 1, 1
- superpathway of pentose and pentitol degradation: 1, 1
- L-isoleucine degradation I: 1, 0
- enterobacterial common antigen biosynthesis: 1, 0
- Fatty acid biosynthesis: 1, 0
- heptadecane biosynthesis: 1, 0
- L-leucine degradation I: 1, 0

Biomass reaction GramPositiveBiomass auto biomass: 41.2914 ATP + 0.00793966 NAD + 0.00793966 NADP + 0.00793966 CoA + 0.00793966 FAD + 0.00793966 Pyridoxal phosphate + 0.00793966 S-Adenosyl-L-methionine + 0.261005 L-Glutamate + 0.00793966 Heme + 0.00793966 Mn2+ + 0.409331 Glycine + 0.00793966 Zn2+ + 0.267561 L-Alanine + 0.0424026 GTP + 0.323695 L-Lysine + 0.148326 L-Aspartate + 0.00793966 GSH + 0.00793966 Sulfate + 0.193398 L-Arginine + 0.0261242 CTP + 0.261005 L-Glutamine + 0.216753 L-Serine + 0.00793966 TPP + 0.00793966 Cu2+ + 0.113498 L-Methionine + 0.0282247 UTP + 0.00793966 Ca2+ + 0.0544956 L-Tryptophan + 0.176189 L-Phenylalanine + 41.257 H+ + 0.11104 L-Tyrosine + 0.056954 L-Cysteine + 0.00793966 Tetrahydrofolate + 0.00793966 Cl- + 0.34746 L-Leucine + 0.0165264 dATP + 0.00793966 Putrescine + 0.0819482 L-Histidine + 0.161028 L-Proline + 0.148326 L-Asparagine + 0.00793966 Co2+ + 0.307716 L-Valine + 0.186842 L-Threonine + 0.00793966 Calomide + 0.00793966 10-Formyltetrahydrofolate + 0.00793966 K+ + 0.00793966 Riboflavin + 0.0103502 dGTP + 0.00793966 Mg + 0.00793966 Spermidine + 0.270429 L-Isoleucine + 0.00793966 5-Methyltetrahydrofolate + 0.0103502 dCTP + 0.0165264 TTP + 0.00793966 Siroheme + 0.00180606 Bactoprenyl diphosphate + 0.00793966 Fe2+ + 0.00793966 fe3 + 0.00180606 tcam + 0.00793966 ACP + 0.00793966 2-Demethylmenaquinone 8 + 0.00793966 Menaquinone 8 + 0.00858713 phosphatidylethanolamine dioctadecanoyl + 0.00858713 Phosphatidylglycerol dioctadecanoyl + 0.00793966 Ubiquinone-8 + 0.00180606 Peptidoglycan polymer (n subunits) + 0.00180606 glycerol teichoic acid (n=45), linked, unsubstituted + 0.00180606 glycerol teichoic acid (n=45), linked, D-ala substituted + 0.00180606 glycerol teichoic acid (n=45), linked, glucose substituted + 0.00858713 Diisoheptadecanoylphosphatidylethanolamine + 0.00858713 Dianteisoheptadecanoylphosphatidylethanolamine + 0.00858713 Diisoheptadecanoylphosphatidylglycerol + 0.00858713 Dianteisoheptadecanoylphosphatidylglycerol + 0.00180606 Stearoyllipoteichoic acid (n=24), linked, unsubstituted + 0.00180606 Isoheptadecanoyllipoteichoic acid (n=24), linked, unsubstituted + 0.00180606 Anteisoheptadecanoyllipoteichoic acid (n=24), linked, unsubstituted + 0.00180606 Stearoyllipoteichoic acid (n=24), linked, glucose substituted + 0.00180606 Isoheptadecanoyllipoteichoic acid (n=24), linked, glucose substituted + 0.00180606 Anteisoheptadecanoyllipoteichoic acid (n=24), linked, glucose substituted + 0.00180606 Stearoyllipoteichoic acid (n=24), linked, N-acetyl-D-glucosamine + 0.00180606 Isoheptadecanoyllipoteichoic acid (n=24), linked, N-acetyl-D-glucosamine + 0.00180606 Anteisoheptadecanoyllipoteichoic acid (n=24), linked, N-acetyl-D-glucosamine + 0.00180606 Stearoyllipoteichoic acid (n=24), linked, D-alanine substituted + 0.00180606 Isoheptadecanoyllipoteichoic acid (n=24), linked, D-alanine substituted + 0.00180606 Anteisoheptadecanoyllipoteichoic acid (n=24), linked, D-alanine substituted + 0.00858713 Stearoylcardiolipin (B. subtilis) + 0.00858713 Isoheptadecanoylcardiolipin (B. subtilis) + 0.00858713 Anteisoheptadecanoylcardiolipin (B. subtilis) + Protein biosynthesis + DNA replication + RNA transcription => 45.354 H2O + 41.257 ADP + 41.2491 Phosphate + 0.184899 PPi + 0.00793966 Dimethylbenzimidazole + 0.00793966 Cobinamide + Biomass + 0.00793966 apo-ACP + 0.00722423 Peptidoglycan polymer (n-1 subunits)